Nucleotide Salvage Pathway in Granulicatella adiacens ATCC 49175
Subsystem of EMBL GEMs Granulicatella adiacens ATCC 49175, a genome-scale metabolic model of Granulicatella adiacens ATCC 49175. It holds 77 reactions and 40 genes.
The model file names no subsystems; reactions are grouped by the subsystem or pathway that their identifiers have in BiGG, VMH, KEGG or MetaCyc, so a group may be only a fragment of its pathway.

reaction | equation | compartment | EC | gene rule | PMID
23PDE2pp: 2',3'-cyclic-nucleotide phosphodiesterase (UMP) (periplasm) | 2',3'-Cyclic UMP + H2O -> 3'-UMP + H+ | periplasm | 3.1.4.16 | K8O88_RS06285 | -
3NTD2pp: 3'-nucleotidase (UMP) (periplasm) | 3'-UMP + H2O -> Phosphate + Uridine | periplasm | 3.1.3.6 | K8O88_RS06285 | -
23PDE4pp: 2',3'-cyclic-nucleotide phosphodiesterase (CMP) (periplasm) | 2',3'-Cyclic CMP + H2O -> 3'-cmp + H+ | periplasm | 3.1.4.16 | K8O88_RS06285 | -
3NTD4pp: 3'-nucleotidase (CMP) (periplasm) | 3'-cmp + H2O -> Cytidine + Phosphate | periplasm | 3.1.3.6 | K8O88_RS06285 | -
23PDE7pp: 2',3'-cyclic-nucleotide phosphodiesterase (AMP) (periplasm) | 2',3'-Cyclic AMP + H2O -> 3'-AMP + H+ | periplasm | 3.1.4.16 | K8O88_RS06285 | -
3NTD7pp: 3'-nucleotidase (AMP) (periplasm) | 3'-AMP + H2O -> Adenosine + Phosphate | periplasm | 3.1.3.6 | K8O88_RS06285 | -
23PDE9pp: 2',3'-cyclic-nucleotide phosphodiesterase (GMP) (periplasm) | 2',3'-Cyclic GMP + H2O -> 3'-GMP + H+ | periplasm | 3.1.4.16 | K8O88_RS06285 | -
3NTD9pp: 3'-nucleotidase (GMP) (periplasm) | 3'-GMP + H2O -> Guanosine + Phosphate | periplasm | 3.1.3.6 | K8O88_RS06285 | -
ADK1: Adenylate kinase | AMP + ATP <-> 2 ADP | cytosol | 2.7.4.3 | K8O88_RS03060 | -
ADK4: Adentylate kinase (ITP) | AMP + ITP <-> ADP + IDP | cytosol | - | - | -
CSND: Cytosine deaminase | Cytosine + H+ + H2O -> Ammonium + Uracil | cytosol | 3.5.4.1 | tadA | -
DURIPP: Deoxyuridine phosphorylase | Deoxyuridine + Phosphate <-> 2-Deoxy-D-ribose 1-phosphate + Uracil | cytosol | 2.4.2.4 | K8O88_RS08965 | -
PUNP2: Purine-nucleoside phosphorylase (Deoxyadenosine) | Deoxyadenosine + Phosphate <-> 2-Deoxy-D-ribose 1-phosphate + Adenine | cytosol | 2.4.2.1 | deoD or K8O88_RS08965 | -
PUNP4: Purine-nucleoside phosphorylase (Deoxyguanosine) | Deoxyguanosine + Phosphate <-> 2-Deoxy-D-ribose 1-phosphate + Guanine | cytosol | 2.4.2.4 | deoD or K8O88_RS08965 | -
PUNP6: Purine-nucleoside phosphorylase (Deoxyinosine) | Deoxyinosine + Phosphate <-> 2-Deoxy-D-ribose 1-phosphate + Hypoxanthine | cytosol | 2.4.2.4 | deoD or K8O88_RS08965 | -
TMDPP: Thymidine phosphorylase | Phosphate + Thymidine <-> 2-Deoxy-D-ribose 1-phosphate + Thymine | cytosol | 2.4.2.4 | - | -
HXPRT: Hypoxanthine phosphoribosyltransferase (Hypoxanthine) | Hypoxanthine + 5-Phospho-alpha-D-ribose 1-diphosphate -> IMP + Diphosphate | cytosol | 2.4.2.8 | hpt | -
NTD11: 5'-nucleotidase (IMP) | H2O + IMP -> Inosine + Phosphate | cytosol | 3.1.3.5 | WP_005606874.1 | -
INSH: Inosine hydrolase | H2O + Inosine -> Hypoxanthine + D-Ribose | cytosol | 3.2.2.8 | K8O88_RS06145 | -
PUNP5: Purine-nucleoside phosphorylase (Inosine) | Inosine + Phosphate <-> Hypoxanthine + Alpha-D-Ribose 1-phosphate | cytosol | 2.4.2.15 | deoD or K8O88_RS08965 | -
PUNP1: Purine-nucleoside phosphorylase (Adenosine) | Adenosine + Phosphate <-> Adenine + Alpha-D-Ribose 1-phosphate | cytosol | 2.4.2.1 | deoD or K8O88_RS08965 | -
ADD: Adenine deaminase | Adenine + H+ + H2O -> Hypoxanthine + Ammonium | cytosol | 3.5.4.2 | K8O88_RS00615 | -
ADPT: Adenine phosphoribosyltransferase | Adenine + 5-Phospho-alpha-D-ribose 1-diphosphate -> AMP + Diphosphate | cytosol | 2.4.2.8 | K8O88_RS09245 or purR | -
PUNP3: Purine-nucleoside phosphorylase (Guanosine) | Guanosine + Phosphate <-> Guanine + Alpha-D-Ribose 1-phosphate | cytosol | 2.4.2.15 | deoD or K8O88_RS08965 | -
GUAPRT: Guanine phosphoribosyltransferase | Guanine + 5-Phospho-alpha-D-ribose 1-diphosphate -> GMP + Diphosphate | cytosol | 2.4.2.8 | K8O88_RS09245 or hpt or purR | -
GK1: Guanylate kinase (GMP:ATP) | ATP + GMP <-> ADP + GDP | cytosol | 2.7.4.8 | gmk | -
NTD9: 5'-nucleotidase (GMP) | GMP + H2O -> Guanosine + Phosphate | cytosol | 3.1.3.5 | K8O88_RS06285 or WP_005606874.1 | -
PUNP7: Purine-nucleoside phosphorylase (Xanthosine) | Phosphate + Xanthosine <-> Alpha-D-Ribose 1-phosphate + Xanthine | cytosol | 2.4.2.1 | deoD or K8O88_RS08965 | -
PYNP2r: Pyrimidine-nucleoside phosphorylase (uracil) | Phosphate + Uridine <-> Alpha-D-Ribose 1-phosphate + Uracil | cytosol | 2.4.2.3 | udp | -
UPPRT: Uracil phosphoribosyltransferase | 5-Phospho-alpha-D-ribose 1-diphosphate + Uracil -> Diphosphate + UMP | cytosol | 2.4.2.9 | upp or pyrR | -
NTD2: 5'-nucleotidase (UMP) | H2O + UMP -> Phosphate + Uridine | cytosol | 3.1.3.5 | K8O88_RS06285 or K8O88_RS05890 or WP_005606874.1 | -
URIK1: Uridine kinase  ATPUridine | ATP + Uridine -> ADP + H+ + UMP | cytosol | 2.7.1.48 | udk | -
UMPK: UMP kinase | ATP + UMP <-> ADP + UDP | cytosol | 2.7.4.4 | pyrH or cmk | -
URIK2: Uridine kinase (GTP:Uridine) | GTP + Uridine -> GDP + H+ + UMP | cytosol | 2.7.1.48 | udk | -
XPPT: Xanthine phosphoribosyltransferase | 5-Phospho-alpha-D-ribose 1-diphosphate + Xanthine -> Diphosphate + Xanthosine 5'-phosphate | cytosol | 2.4.2.8 | K8O88_RS03790 | -
NTD10: 5'-nucleotidase (XMP) | H2O + Xanthosine 5'-phosphate -> Phosphate + Xanthosine | cytosol | 3.1.3.5 | K8O88_RS06285 or WP_005606874.1 | -
XTSNH: Xanthosine hydrolase | H2O + Xanthosine -> D-Ribose + Xanthine | cytosol | 3.2.2.1 | K8O88_RS06145 | -
CYTK1: Cytidylate kinase (CMP) | ATP + CMP <-> ADP + CDP | cytosol | 2.7.4.25 | cmk | -
RNDR3: Ribonucleoside-diphosphate reductase (CDP) | CDP + Reduced thioredoxin -> DCDP + H2O + Oxidized thioredoxin | cytosol | 1.17.4.1 | nrdE and nrdF | -
CYTK2: Cytidylate kinase (dCMP) | ATP + DCMP <-> ADP + DCDP | cytosol | 2.7.4.25 | cmk | -
DADK: Deoxyadenylate kinase | ATP + DAMP <-> ADP + DADP | cytosol | 2.7.4.3 | K8O88_RS09040 or K8O88_RS03060 | -
DGK1: Deoxyguanylate kinase (dGMP:ATP) | ATP + DGMP <-> ADP + DGDP | cytosol | 2.7.4.8 | gmk | -
DGUNC: Diguanylate cyclase | 2 GTP -> 2 Diphosphate + Cyclic diguanosine monophosphate | cytosol | - | K8O88_RS08700 or K8O88_RS08695 or WP_005606934.1 or K8O88_RS01165 or K8O88_RS01785 | -
LDGUNPD: Linear diguanylate phosphodiesterase | H2O + 5-Phosphoguanylyl(3->5)guanosine -> 2 GMP + H+ | cytosol | - | - | -
NDPK1: Nucleoside-diphosphate kinase (ATP:GDP) | ATP + GDP <-> ADP + GTP | cytosol | 2.7.4.6 | - | -
NNATr: Nicotinate-nucleotide adenylyltransferase | ATP + H+ + Nicotinate D-ribonucleotide <-> Deamino-NAD+ + Diphosphate | cytosol | 2.7.7.18 | K8O88_RS08240 | -
NTD4: 5'-nucleotidase (CMP) | CMP + H2O -> Cytidine + Phosphate | cytosol | 3.1.3.91 | K8O88_RS06285 or WP_005606874.1 | -
CYTD: Cytidine deaminase | Cytidine + H+ + H2O -> Ammonium + Uridine | cytosol | 3.5.4.5 | K8O88_RS06700 | -
CYTDK1: ATP:cytidine 5'-phosphotransferase | ATP + Cytidine -> ADP + CMP + H+ | cytosol | 2.7.1.48 | udk | -
CYTDK2: Cytidine kinase (GTP) | Cytidine + GTP -> CMP + GDP + H+ | cytosol | 2.7.1.48 | udk | -
NTD6: 5'-nucleotidase (dAMP) | DAMP + H2O -> Deoxyadenosine + Phosphate | cytosol | 3.1.3.89 | K8O88_RS06285 | -
NTD7: 5'-nucleotidase (AMP) | AMP + H2O -> Adenosine + Phosphate | cytosol | 3.1.3.5 | K8O88_RS06285 or WP_005606874.1 | -
NTD8: 5'-nucleotidase (dGMP) | DGMP + H2O -> Deoxyguanosine + Phosphate | cytosol | 3.1.3.89 | K8O88_RS06285 | -
NTP10: Nucleoside-triphosphatase (ITP) | H2O + ITP -> H+ + IDP + Phosphate | cytosol | 3.6.1.5 | rsgA | -
NTP3: Nucleoside-triphosphatase (GTP) | GTP + H2O -> GDP + H+ + Phosphate | cytosol | 3.6.5.6 | rsgA | -
NTP5: Nucleoside-triphosphatase (CTP) | CTP + H2O -> CDP + H+ + Phosphate | cytosol | 3.6.1.5 | rsgA | -
NTPP4: Nucleoside triphosphate pyrophosphorylase (ctp) | CTP + H2O -> CMP + H+ + Diphosphate | cytosol | 3.6.1.8 | K8O88_RS05510 or WP_005607637.1 | -
NTPTP2: Nucleoside triphosphate tripolyhydrolase | GTP + H2O -> Guanosine + Inorganic triphosphate | cytosol | - | K8O88_RS07370 | -
PYK2: Pyruvate kinase(2) | H+ + Phosphoenolpyruvate + UDP -> Pyruvate + UTP | cytosol | 2.7.1.40 | - | -
RNTR4: Ribonucleoside triphosphate reductase  UTP | Reduced thioredoxin + UTP -> DUTP + H2O + Oxidized thioredoxin | cytosol | 1.17.4.2 | nrdD | -
DUTPDP: DUTP diphosphatase | DUTP + H2O -> DUMP + H+ + Diphosphate | cytosol | 3.6.1.23 | K8O88_RS04455 | -
NTD1: 5'-nucleotidase (dUMP) | DUMP + H2O -> Deoxyuridine + Phosphate | cytosol | 3.1.3.89 | K8O88_RS06285 or K8O88_RS05890 | -
DURIK1: Deoxyuridine kinase (ATP:Deoxyuridine) | ATP + Deoxyuridine -> ADP + DUMP + H+ | cytosol | 2.7.1.21 | K8O88_RS01910 | -
TMDS: Thymidylate synthase | DUMP + 5,10-Methylenetetrahydrofolate -> 7,8-Dihydrofolate + DTMP | cytosol | 2.1.1.45 | K8O88_RS00795 or K8O88_RS07280 | -
DTMPK: DTMP kinase | ATP + DTMP <-> ADP + DTDP | cytosol | 2.7.4.9 | tmk | -
NDPK4: Nucleoside-diphosphate kinase (ATP:dTDP) | ATP + DTDP <-> ADP + DTTP | cytosol | 2.7.4.6 | - | -
NTD5: 5'-nucleotidase (dTMP) | DTMP + H2O -> Phosphate + Thymidine | cytosol | 3.1.3.89 | K8O88_RS06285 or K8O88_RS05890 | -
TMDK1: Thymidine kinase (ATP:thymidine) | ATP + Thymidine -> ADP + DTMP + H+ | cytosol | 2.7.1.21 | K8O88_RS01910 | -
URIDK2r: Uridylate kinase (dUMP) | ATP + DUMP <-> ADP + DUDP | cytosol | 2.7.4.9 | pyrH or cmk or tmk | -
RNDR2: Ribonucleoside-diphosphate reductase (GDP) | GDP + Reduced thioredoxin -> DGDP + H2O + Oxidized thioredoxin | cytosol | 1.17.4.1 | nrdE and nrdF | -
RNTR1: Ribonucleoside triphosphate reductase  ATP | ATP + Reduced thioredoxin -> DATP + H2O + Oxidized thioredoxin | cytosol | 1.17.4.2 | nrdD | -
RNTR2: Ribonucleoside triphosphate reductase  GTP | GTP + Reduced thioredoxin -> DGTP + H2O + Oxidized thioredoxin | cytosol | 1.17.4.2 | nrdD | -
NTPTP1: Nucleoside triphosphate tripolyhydrolase | DGTP + H2O -> Deoxyguanosine + Inorganic triphosphate | cytosol | 3.1.5.1 | K8O88_RS07370 | -
RNTR3: Ribonucleoside triphosphate reductase  CTP | CTP + Reduced thioredoxin -> DCTP + H2O + Oxidized thioredoxin | cytosol | 1.17.4.2 | nrdD | -
NTPP3: Nucleoside triphosphate pyrophosphorylase (dctp) | DCTP + H2O -> DCMP + H+ + Diphosphate | cytosol | 3.6.1.65 | K8O88_RS05510 or WP_005607637.1 | -
NTD3: 5'-nucleotidase (dCMP) | DCMP + H2O -> Deoxycytidine + Phosphate | cytosol | 3.1.3.89 | K8O88_RS06285 | -
DCYTD: Deoxycytidine deaminase | Deoxycytidine + H+ + H2O -> Deoxyuridine + Ammonium | cytosol | 3.5.4.5 | K8O88_RS06700 | -